Nucleotide Salvage Pathway in Escherichia coli str. K-12 substr. MG1655
Subsystem of iML1515_trimmed_acetate_fva99 (PhysiCelldFBA/dfba_sbml_models), a genome-scale metabolic model of Escherichia coli str. K-12 substr. MG1655. It holds 124 reactions and 92 genes.
The model file names no subsystems; reactions are grouped by the subsystem or pathway that their identifiers have in BiGG, VMH, KEGG or MetaCyc, so a group may be only a fragment of its pathway.

- GDP + H2O => GMP + H+ + Phosphate in the cytosol. Nucleoside diphosphatase  GDP (EC 3.6.1.6, 3.6.1.5, 3.6.1.42), encoded by nudJ or yibQ.
- GMP + H2O => Guanosine + Phosphate in the cytosol. 5'-nucleotidase (GMP) (EC 3.1.3.5), encoded by umpG or yrfG or yfdR or umpH.
- Guanosine + Phosphate <=> Guanine + Alpha-D-Ribose 1-phosphate in the cytosol. Purine-nucleoside phosphorylase (Guanosine) (EC 2.4.2.15, 2.4.2.1), encoded by xapA or deoD.
- Guanine + H2O + H+ => Ammonium + Xanthine in the cytosol. Guanine deaminase (EC 3.5.4.3), encoded by guaD.
- 5-Phospho-alpha-D-ribose 1-diphosphate + Xanthine => Diphosphate + Xanthosine 5'-phosphate in the cytosol. Xanthine phosphoribosyltransferase (EC 2.4.2.8, 2.4.2.22), encoded by gpt.
- H2O + Xanthosine 5'-phosphate => Phosphate + Xanthosine in the cytosol. 5'-nucleotidase (XMP) (EC 3.1.3.5), encoded by umpG.
- Phosphate + Xanthosine <=> Alpha-D-Ribose 1-phosphate + Xanthine in the cytosol. Purine-nucleoside phosphorylase (Xanthosine) (EC 2.4.2.1, 2.4.2.-), encoded by xapA.
- Phosphate + Uridine <=> Alpha-D-Ribose 1-phosphate + Uracil in the cytosol. Pyrimidine-nucleoside phosphorylase (uracil) (EC 2.4.2.3, 2.4.2.2), encoded by udp.
- Adenosine + Phosphate <=> Adenine + Alpha-D-Ribose 1-phosphate in the cytosol. Purine-nucleoside phosphorylase (Adenosine) (EC 2.4.2.1), encoded by deoD.
- Deoxyadenosine + Phosphate <=> 2-Deoxy-D-ribose 1-phosphate + Adenine in the cytosol. Purine-nucleoside phosphorylase (Deoxyadenosine) (EC 2.4.2.1), encoded by deoD.
- Deoxyuridine + Phosphate <=> 2-Deoxy-D-ribose 1-phosphate + Uracil in the cytosol. Deoxyuridine phosphorylase (EC 2.4.2.3, 2.4.2.1, 2.4.2.4, 2.4.2.2), encoded by deoA or deoD.
- 5-Phospho-alpha-D-ribose 1-diphosphate + Uracil => Diphosphate + UMP in the cytosol. Uracil phosphoribosyltransferase (EC 2.4.2.9), encoded by upp.
- H2O + UMP => Phosphate + Uridine in the cytosol. 5'-nucleotidase (UMP) (EC 3.1.3.5), encoded by umpG or yjjG or umpH.
- ATP + Uridine => ADP + H+ + UMP in the cytosol. Uridine kinase  ATPUridine (EC 2.7.1.48, 2.7.1.213), encoded by udk.
- ATP + UMP => ADP + UDP in the cytosol. UMP kinase (EC 2.7.4.4, 2.7.4.22, 2.7.4.14), encoded by cmk or pyrH.
- GTP + Uridine => GDP + H+ + UMP in the cytosol. Uridine kinase (GTP:Uridine) (EC 2.7.1.48), encoded by udk.
- H+ + NADH + O2 + Uracil => NAD+ + Ureidoacrylate peracid in the cytosol. Pyrimidine oxygenase, encoded by rutF and rutA.
- H2O + Ureidoacrylate peracid => Carbamate + H+ + Peroxyaminoacrylate in the cytosol. Peroxyureidoacrylate hydrolase (EC 3.5.1.110), encoded by rutB.
- Carbamate + 2 H+ => CO2 + Ammonium in the cytosol. Carbamate deaminase (EC 4.2.1.104, 3.5.1.110), spontaneous (no gene).
- NADH + Peroxyaminoacrylate => 3-Aminoacrylate + H2O + NAD+ in the cytosol. Peroxyaminoacrylate reductase, encoded by rutC.
- 3-Aminoacrylate + H2O + H+ => Malonate semialdehyde + Ammonium in the cytosol. 3-aminoacrylate hydrolase (EC 3.5.1.-), encoded by rutD.
- H+ + Malonate semialdehyde + NADPH => 3-Hydroxypropanoate + NADP+ in the cytosol. Malonic semialdehyde reductase (EC 1.1.1.298, 1.1.1.-), encoded by rutE or ydfG.
- Adenine + 5-Phospho-alpha-D-ribose 1-diphosphate => AMP + Diphosphate in the cytosol. Adenine phosphoribosyltransferase (EC 2.4.2.8, 2.4.2.7), encoded by apt.
- Adenine + H2O + H+ => Hypoxanthine + Ammonium in the cytosol. Adenine deaminase (EC 3.5.4.2), encoded by adeD.
- Hypoxanthine + 5-Phospho-alpha-D-ribose 1-diphosphate => IMP + Diphosphate in the cytosol. Hypoxanthine phosphoribosyltransferase (Hypoxanthine) (EC 2.4.2.8), encoded by gpt or hpt.
- H2O + IMP => Inosine + Phosphate in the cytosol. 5'-nucleotidase (IMP) (EC 3.1.3.5, 3.1.3.99), encoded by umpG or yrfG.
- Inosine + Phosphate <=> Hypoxanthine + Alpha-D-Ribose 1-phosphate in the cytosol. Purine-nucleoside phosphorylase (Inosine) (EC 2.4.2.15, 2.4.2.1), encoded by xapA or deoD.
- H2O + Hypoxanthine + NAD+ => H+ + NADH + Xanthine in the cytosol. Hypoxanthine dehydrogenase (EC 1.17.1.4), encoded by xdhA and xdhB and xdhC.
- H2O + NAD+ + Xanthine => H+ + NADH + Urate in the cytosol. Xanthine dehydrogenase (EC 1.17.1.4), encoded by xdhA and xdhB and xdhC.
- ATP + Inosine => ADP + H+ + IMP in the cytosol. Insosine kinase (EC 2.7.1.73), encoded by gsk.
- H2O + Inosine => Hypoxanthine + D-Ribose in the cytosol. Inosine hydrolase (EC 3.2.2.8, 3.2.2.2, 3.2.2.1), encoded by rihC.
- H2O + Xanthosine => D-Ribose + Xanthine in the cytosol. Xanthosine hydrolase (EC 3.2.2.1), encoded by rihC.
- Guanine + 5-Phospho-alpha-D-ribose 1-diphosphate => GMP + Diphosphate in the cytosol. Guanine phosphoribosyltransferase (EC 2.4.2.8, 2.4.2.7, 2.4.2.22), encoded by hpt or gpt.
- ATP + GMP => ADP + GDP in the cytosol. Guanylate kinase (GMP:ATP) (EC 2.7.4.8), encoded by gmk.
- ATP + Guanosine => ADP + GMP + H+ in the cytosol. Guanosine kinase (EC 2.7.1.73), encoded by gsk.
- H2O + UDP => H+ + Phosphate + UMP in the cytosol. Nucleoside diphosphatase  UDP (EC 3.6.1.6, 3.6.1.5, 3.1.3.2, 3.6.1.9), encoded by yibQ.
- GTP + H2O => GMP + H+ + Diphosphate in the cytosol. Nucleoside triphosphate pyrophosphorylase (gtp) (EC 3.6.1.8, 3.6.1.-, 3.6.1.9), encoded by mutT or mazG.
- GTP + H2O => Guanosine + Inorganic triphosphate in the cytosol. Nucleoside triphosphate tripolyhydrolase, encoded by dgt.
- ADP + Reduced thioredoxin => DADP + H2O + Oxidized thioredoxin in the cytosol. Ribonucleoside-diphosphate reductase (ADP) (EC 1.17.4.1), encoded by (trxC and nrdA and nrdB) or (trxA and nrdA and nrdB).
- ATP + DADP <=> ADP + DATP in the cytosol. Nucleoside-diphosphate kinase (ATP:dADP) (EC 2.7.4.6), encoded by adk or ndk.
- DATP + H2O + H+ => DITP(4-) + Ammonium in the cytosol. DATP amine hydrolysis (spontaneous), spontaneous (no gene).
- DITP(4-) + H2O => DIMP C10H12N4O7P + H+ + Diphosphate in the cytosol. Nucleoside triphosphate pyrophosphorylase (ditp) (EC 3.6.1.66, 3.6.1.-), encoded by rdgB.
- DIMP C10H12N4O7P + H2O => Deoxyinosine + Phosphate in the cytosol. 5'-nucleotidase (dIMP), encoded by umpG or yfbR or yrfG or yfdR.
- Deoxyinosine + Phosphate => 2-Deoxy-D-ribose 1-phosphate + Hypoxanthine in the cytosol. Purine-nucleoside phosphorylase (Deoxyinosine) (EC 2.4.2.1, 2.4.2.4), encoded by deoD or xapA.
- DATP + H2O => DAMP + H+ + Diphosphate in the cytosol. Nucleoside triphosphate pyrophosphorylase (datp) (EC 3.6.1.19, 3.6.1.9), encoded by nudB or mazG.
- DAMP + H2O => Deoxyadenosine + Phosphate in the cytosol. 5'-nucleotidase (dAMP) (EC 3.1.3.5, 3.1.3.89), encoded by umpG or yfbR or yfdR.
- Deoxyadenosine + H2O + H+ => Deoxyinosine + Ammonium in the cytosol. Deoxyadenosine deaminase (EC 3.5.4.4), encoded by add.
- ATP + DAMP <=> ADP + DADP in the cytosol. Deoxyadenylate kinase (EC 2.7.4.11, 2.7.4.13, 2.7.4.3), encoded by adk.
- Reduced thioredoxin + UDP => DUDP + H2O + Oxidized thioredoxin in the cytosol. Ribonucleoside-diphosphate reductase (UDP) (EC 1.17.4.1), encoded by (trxA and nrdA and nrdB) or (nrdA and nrdB and trxC).
- ATP + DUDP => ADP + DUTP in the cytosol. Nucleoside-diphosphate kinase (ATP:dUDP) (EC 2.7.4.6), encoded by adk or ndk.
- DUTP + H2O => DUMP + H+ + Diphosphate in the cytosol. DUTP diphosphatase (EC 3.6.1.-, 3.6.1.23, 3.6.1.9), encoded by dut or nudI.
- DUMP + 5,10-Methylenetetrahydrofolate => 7,8-Dihydrofolate + DTMP in the cytosol. Thymidylate synthase (EC 2.1.1.45), encoded by thyA.
- DTMP + H2O => Phosphate + Thymidine in the cytosol. 5'-nucleotidase (dTMP) (EC 3.1.3.35, 3.1.3.89, 3.1.3.5), encoded by umpG or yjjG or yfbR or yfdR.
- Phosphate + Thymidine => 2-Deoxy-D-ribose 1-phosphate + Thymine in the cytosol. Thymidine phosphorylase (EC 2.4.2.4, 2.4.2.2), encoded by deoA.
- ATP + Thymidine => ADP + DTMP + H+ in the cytosol. Thymidine kinase (ATP:thymidine) (EC 2.7.1.145, 2.7.1.21), encoded by tdk.
- ATP + DTMP => ADP + DTDP in the cytosol. DTMP kinase (EC 2.7.4.13, 2.7.4.12, 2.7.4.9), encoded by tmk.
- ATP + DTDP <=> ADP + DTTP in the cytosol. Nucleoside-diphosphate kinase (ATP:dTDP) (EC 2.7.4.6), encoded by adk or ndk.
- DTTP + H2O => DTMP + H+ + Diphosphate in the cytosol. Nucleoside triphosphate pyrophosphorylase (dttp) (EC 3.6.1.19, 3.6.1.9), encoded by mazG or nudI or yhdE.
- DTDP + H+ + Phosphoenolpyruvate => DTTP + Pyruvate in the cytosol. RE2954, encoded by pykA.
- DUMP + H2O => Deoxyuridine + Phosphate in the cytosol. 5'-nucleotidase (dUMP) (EC 3.1.3.5, 3.1.3.89), encoded by umpG or yjjG or yfbR or yfdR.
- ATP + Deoxyuridine => ADP + DUMP + H+ in the cytosol. Deoxyuridine kinase (ATP:Deoxyuridine) (EC 2.7.1.145, 2.7.1.21), encoded by tdk.
- CMP + H2O => Cytidine + Phosphate in the cytosol. 5'-nucleotidase (CMP) (EC 3.1.3.5, 3.1.3.91), encoded by umpG or umpH.
- Cytidine + GTP => CMP + GDP + H+ in the cytosol. Cytidine kinase (GTP) (EC 2.7.1.48, 2.7.1.213), encoded by udk.
- ATP + Cytidine => ADP + CMP + H+ in the cytosol. ATP:cytidine 5'-phosphotransferase (EC 2.7.1.48, 2.7.1.213), encoded by udk.
- Cytidine + H2O + H+ => Ammonium + Uridine in the cytosol. Cytidine deaminase (EC 3.5.4.5), encoded by cdd.
- CMP + H2O => Cytosine + Alpha-D-Ribose 5-phosphate in the cytosol. CMP nucleosidase (EC 3.2.2.10), no gene assigned.
- Cytosine + H2O + H+ => Ammonium + Uracil in the cytosol. Cytosine deaminase (EC 3.5.4.1), encoded by codA.
- AMP + H2O => Adenosine + Phosphate in the cytosol. 5'-nucleotidase (AMP) (EC 3.1.3.5), encoded by umpG or yfdR or yrfG or umpH.
- Adenosine + H2O + H+ => Inosine + Ammonium in the cytosol. Adenosine deaminase (EC 3.5.4.4), encoded by add.
- Adenosine + ATP => ADP + AMP + H+ in the cytosol. Adenosine kinase (EC 2.7.1.74, 2.7.1.20), encoded by adk.
- AMP + ATP <=> 2 ADP in the cytosol. Adenylate kinase (EC 2.7.4.3), encoded by adk.
- ATP + UDP <=> ADP + UTP in the cytosol. Nucleoside-diphosphate kinase (ATP:UDP) (EC 2.7.4.6), encoded by adk or ndk.
- H2O + UTP => H+ + Diphosphate + UMP in the cytosol. Nucleoside triphosphate pyrophosphorylase (utp) (EC 3.6.1.8, 3.6.1.9), encoded by mazG or yhdE.
- 2 Flavodoxin reduced + 2 H+ + UTP => DUTP + 2 Flavodoxin semi oxidized + H2O in the cytosol. Ribonucleoside-triphosphate reductase (UTP) (flavodoxin), encoded by (fpr and fldA and nrdD and nrdG) or (fpr and fldB and nrdD and nrdG) or (fldA and nrdD) or (fldB and nrdD).
- ATP + GDP <=> ADP + GTP in the cytosol. Nucleoside-diphosphate kinase (ATP:GDP) (EC 2.7.4.6), encoded by adk or ndk.
- ADPribose + H2O => AMP + 2 H+ + Alpha-D-Ribose 5-phosphate in the cytosol. ADPribose diphosphatase (EC 3.6.1.13), encoded by nudE or nudF.
- AMP + H2O => Adenine + Alpha-D-Ribose 5-phosphate in the cytosol. AMP nucleosidase (EC 3.2.2.4), encoded by amn.
- ATP + H2O => AMP + H+ + Diphosphate in the cytosol. Nucleoside triphosphate pyrophosphorylase (atp) (EC 3.6.1.8, 3.6.1.9), encoded by mazG or ycaO.
- ATP + H+ + Nicotinate D-ribonucleotide => Deamino-NAD+ + Diphosphate in the cytosol. Nicotinate-nucleotide adenylyltransferase (EC 2.7.7.18, 2.7.7.1), encoded by nadD.
- ATP => CAMP + Diphosphate in the cytosol. Adenylate cyclase (EC 4.6.1.1), encoded by cyaA.
- CAMP + H2O => AMP + H+ in the cytosol. 3',5'-cyclic-nucleotide phosphodiesterase (EC 3.1.4.53, 3.1.4.17), encoded by dosP or cpdA.
- GTP + H2O => GDP + H+ + Phosphate in the cytosol. Nucleoside-triphosphatase (GTP) (EC 3.6.1.5, 3.6.5.5, 3.6.1.15, 3.6.5.3, 3.6.5.1, 3.6.5.2, 3.6.5.6, 3.6.5.4), encoded by rsgA or yjiA or hypB or argK or yeiR or selB or hflX.
- AMP + GTP <=> ADP + GDP in the cytosol. Adentylate kinase (GTP) (EC 2.7.4.10, 2.7.4.4), encoded by adk.
- ATP + CMP <=> ADP + CDP in the cytosol. Cytidylate kinase (CMP) (EC 2.7.4.25, 2.7.4.14), encoded by cmk.
- CDP + H2O => CMP + H+ + Phosphate in the cytosol. CDP phosphohydrolase (EC 3.6.1.6, 3.6.1.5), encoded by yibQ.
- CDP + Reduced thioredoxin => DCDP + H2O + Oxidized thioredoxin in the cytosol. Ribonucleoside-diphosphate reductase (CDP) (EC 1.17.4.1), encoded by (trxA and nrdA and nrdB) or (trxC and nrdA and nrdB).
- ATP + DCDP <=> ADP + DCTP in the cytosol. Nucleoside-diphosphate kinase (ATP:dCDP) (EC 2.7.4.6), encoded by adk or ndk.
- DCTP + H2O => DCMP + H+ + Diphosphate in the cytosol. Nucleoside triphosphate pyrophosphorylase (dctp) (EC 3.6.1.9, 3.6.1.12, 3.6.1.65), encoded by nudI or mazG or nudG.
- ATP + DCMP <=> ADP + DCDP in the cytosol. Cytidylate kinase (dCMP) (EC 2.7.4.13, 2.7.4.14, 2.7.4.25), encoded by cmk.
- DCMP + H2O => Deoxycytidine + Phosphate in the cytosol. 5'-nucleotidase (dCMP) (EC 3.1.3.5, 3.1.3.89), encoded by umpG or yfbR or yfdR.
- Deoxycytidine + H2O + H+ => Deoxyuridine + Ammonium in the cytosol. Deoxycytidine deaminase (EC 3.5.4.5), encoded by cdd.
- DCTP + H2O + H+ => DUTP + Ammonium in the cytosol. DCTP deaminase (EC 3.5.4.13), encoded by dcd.
- ATP + CDP <=> ADP + CTP in the cytosol. Nucleoside-diphosphate kinase (ATP:CDP) (EC 2.7.4.6), encoded by ndk or adk.
- CTP + H2O => CMP + H+ + Diphosphate in the cytosol. Nucleoside triphosphate pyrophosphorylase (ctp) (EC 3.6.1.8, 3.6.1.9, 3.6.1.65), encoded by nudG or mazG.
- CTP + H2O => CDP + H+ + Phosphate in the cytosol. Nucleoside-triphosphatase (CTP) (EC 3.6.1.5, 3.6.1.15), encoded by rsgA.
- CDP + Glutaredoxin (reduced) => DCDP + Glutaredoxin (oxidized) + H2O in the cytosol. Ribonucleoside-diphosphate reductase (CDP) (glutaredoxin), encoded by (grxA and nrdE and nrdF) or (nrdE and nrdF and grxC) or (nrdE and nrdF and grxB) or (nrdE and nrdF and grxD).
- CDP + H+ + Phosphoenolpyruvate => CTP + Pyruvate in the cytosol. Pyruvate kinase(4) (EC 2.7.1.40), encoded by pykA.
- CTP + 2 Flavodoxin reduced + 2 H+ => DCTP + 2 Flavodoxin semi oxidized + H2O in the cytosol. Ribonucleoside-triphosphate reductase (CTP) (flavodoxin), encoded by (fpr and fldA and nrdD and nrdG) or (fpr and fldB and nrdD and nrdG) or (fldB and nrdD) or (fldA and nrdD).
- Glutaredoxin (reduced) + UDP => DUDP + Glutaredoxin (oxidized) + H2O in the cytosol. Ribonucleoside-diphosphate reductase (UDP) (glutaredoxin), encoded by (grxA and nrdE and nrdF) or (nrdE and nrdF and grxC) or (nrdE and nrdF and grxD) or (nrdE and nrdF and grxB).
- ADP + Glutaredoxin (reduced) => DADP + Glutaredoxin (oxidized) + H2O in the cytosol. Ribonucleoside-diphosphate reductase (ADP) (glutaredoxin), encoded by (nrdE and nrdF and grxB) or (nrdE and nrdF and grxC) or (grxA and nrdE and nrdF) or (nrdE and nrdF and grxD).
- GDP + Glutaredoxin (reduced) => DGDP + Glutaredoxin (oxidized) + H2O in the cytosol. Ribonucleoside-diphosphate reductase (GDP) (glutaredoxin), encoded by (grxA and nrdE and nrdF) or (nrdE and nrdF and grxB) or (nrdE and nrdF and grxD) or (nrdE and nrdF and grxC).
- ATP + DGDP <=> ADP + DGTP in the cytosol. Nucleoside-diphosphate kinase (ATP:dGDP) (EC 2.7.4.6), encoded by adk or ndk.
- DGTP + H2O => DGMP + H+ + Diphosphate in the cytosol. Nucleoside triphosphate pyrophosphorylase (dgtp) (EC 3.6.1.-, 3.6.1.19, 3.6.1.9), encoded by mutT or mazG.
- ATP + DGMP <=> ADP + DGDP in the cytosol. Deoxyguanylate kinase (dGMP:ATP) (EC 2.7.4.13, 2.7.4.12, 2.7.4.8), encoded by gmk.
- DGMP + H2O => Deoxyguanosine + Phosphate in the cytosol. 5'-nucleotidase (dGMP) (EC 3.1.3.5, 3.1.3.89), encoded by umpG or yfbR or yrfG or yfdR.
- Deoxyguanosine + Phosphate => 2-Deoxy-D-ribose 1-phosphate + Guanine in the cytosol. Purine-nucleoside phosphorylase (Deoxyguanosine) (EC 2.4.2.1, 2.4.2.4), encoded by xapA or deoD.
- DGTP + H2O => Deoxyguanosine + Inorganic triphosphate in the cytosol. Nucleoside triphosphate tripolyhydrolase (EC 3.1.5.1), encoded by dgt.
- GTP => 3',5'-Cyclic GMP + Diphosphate in the cytosol. Guanylate cyclase (EC 4.6.1.2, 4.6.1.1), no gene assigned.
- 3',5'-Cyclic GMP + H2O => GMP + H+ in the cytosol. 3',5'-cyclic-nucleotide phosphodiesterase (EC 3.1.4.35, 3.1.4.17), encoded by dosP.
- ATP + H2O + H+ => ITP + Ammonium in the cytosol. ATP amine hydrolysis (spontaneous) (EC 3.5.4.17, 3.5.4.18), spontaneous (no gene).
- H2O + ITP => H+ + IMP + Diphosphate in the cytosol. Nucleoside triphosphate pyrophosphorylase (itp) (EC 3.6.1.8, 3.6.1.-, 3.6.1.9), encoded by rdgB.
- H2O + ITP => H+ + IDP + Phosphate in the cytosol. Nucleoside-triphosphatase (ITP) (EC 3.6.1.5), encoded by rsgA or yjjX.
- ADP + IDP => AMP + ITP in the cytosol. Adentylate kinase (ITP), encoded by adk.
- GTP + H2O + H+ => Ammonium + XTP in the cytosol. GTP amine hydrolysis (spontaneous), spontaneous (no gene).
- H2O + XTP => H+ + Diphosphate + Xanthosine 5'-phosphate in the cytosol. Nucleoside triphosphate pyrophosphorylase (xtp) (EC 3.6.1.66, 3.6.1.-), encoded by rdgB.
- GDP + Reduced thioredoxin => DGDP + H2O + Oxidized thioredoxin in the cytosol. Ribonucleoside-diphosphate reductase (GDP) (EC 1.17.4.1), encoded by (trxA and nrdA and nrdB) or (trxC and nrdA and nrdB).
- 2 GTP => Cyclic diguanosine monophosphate + 2 Diphosphate in the cytosol. Diguanylate cyclase, encoded by dgcM or dgcP or dgcZ or dgcT or dosC.
- 5-Phosphoguanylyl(3->5)guanosine + H2O => 2 GMP + H+ in the cytosol. Linear diguanylate phosphodiesterase, encoded by pdeR.
- ATP + 2 Flavodoxin reduced + 2 H+ => DATP + 2 Flavodoxin semi oxidized + H2O in the cytosol. Ribonucleoside-triphosphate reductase (ATP) (flavodoxin), encoded by (fpr and fldA and nrdD and nrdG) or (fpr and fldB and nrdD and nrdG) or (fldA and nrdD) or (fldB and nrdD).
- 2 Flavodoxin reduced + GTP + 2 H+ => DGTP + 2 Flavodoxin semi oxidized + H2O in the cytosol. Ribonucleoside-triphosphate reductase (GTP) (flavodoxin), encoded by (fpr and fldB and nrdD and nrdG) or (fldB and nrdD) or (fpr and fldA and nrdD and nrdG) or (fldA and nrdD).
- 2 ATP + H+ => P1,P4-Bis(5'-adenosyl) tetraphosphate + Diphosphate in the cytosol. Ap4A synthetase (EC 2.7.7), encoded by lysU.
- P1,P4-Bis(5'-adenosyl) tetraphosphate + H2O => 2 ADP + 2 H+ in the cytosol. Ap4A hydrolase (EC 3.6.1.41), encoded by apaH.
- H+ + Phosphoenolpyruvate + UDP => Pyruvate + UTP in the cytosol. Pyruvate kinase(2) (EC 2.7.1.40), encoded by pykA.
- GDP + H+ + Phosphoenolpyruvate => GTP + Pyruvate in the cytosol. Pyruvate kinase(3) (EC 2.7.1.40), encoded by pykA.

Genes: udk, gpt, hpt, adk, ndk, udp, deoA, deoD, nudJ, yibQ, mutT, mazG, dgt, xapA, trxC, nrdA, nrdB, trxA, thyA, tdk, gsk, umpG, yjjG, umpH, yfbR, yfdR, cmk, pyrH, upp, yrfG, apt, add, adeD, guaD, gmk, tmk, nudE, nudF, amn, nudI, nudG, ycaO, yhdE, cdd, dcd, codA, nadD, apaH, cyaA, rsgA, yjiA, hypB, argK, yeiR, selB, hflX, grxA, nrdE, nrdF, grxC, grxB, grxD, rdgB, rihC, nudB, xdhA, xdhB, xdhC, dut, dosP, cpdA, yjjX, dgcM, dgcP, dgcZ, dgcT, dosC, rutD, pdeR, fpr, fldA, nrdD, nrdG, fldB, rutE, ydfG, pykA, rutB, lysU, rutC, rutF, rutA